Valine, leucine, and isoleucine metabolism in Clostridium sartagoforme AAU1
Subsystem of AGORA 1.03 Clostridium sartagoforme AAU1, a genome-scale metabolic model of Clostridium sartagoforme AAU1. It holds 24 reactions and 14 genes.

reaction | equation | compartment | EC | gene rule | PMID
(R)-2,3-Dihydroxy-3-methylpentanoate:NADP+ oxidoreductase | (R)-2,3-Dihydroxy-3-methylpentanoate + NADP+ ⇌ (R)-3-Hydroxy-3-methyl-2-oxopentanoate + H+ + NADPH | cytosol | - | g.31085.CDS.290 or g.31085.CDS.290 | -
(S)-2-Aceto-2-hydroxybutanoate isomerase | (S)-2-Aceto-2-hydroxybutanoate ⇌ (R)-3-Hydroxy-3-methyl-2-oxopentanoate | cytosol | - | g.31085.CDS.290 or g.31085.CDS.290 | -
dihydroxy-acid dehydratase (2,3-dihydroxy-3-methylbutanoate) | (R)-2,3-Dihydroxy-3-methylbutanoate → 3-methyl-2-oxobutanoate + H2O | cytosol | 4.2.1.9 | g.31085.CDS.810 or g.31085.CDS.3842 | -
3-methyl-2-oxobutanoate synthase | 3-Carboxy-3-hydroxy-4-methylpentanoate + CoA + H+ ⇌ 3-methyl-2-oxobutanoate + Acetyl-CoA + H2O | cytosol | - | g.31085.CDS.1586 | -
2-oxoisovalerate dehydrogenase (acylating; 3-methyl-2-oxobutanoate) | 3-methyl-2-oxobutanoate + CoA + NAD+ → CO2 + isobutyryl-CoA(4-) + NADH | cytosol | 1.2.1.25 | - | -
acyl-CoA dehydrogenase (Isobutiryl-CoA) | 2 isobutyryl-CoA(4-) + O2 → 2 2-Methylprop-2-enoyl-CoA + 2 H2O | cytosol | 1.3.99.2 | g.31085.CDS.781 | -
Valine Transaminase | 2-Oxoglutarate + L-valine ⇌ 3-methyl-2-oxobutanoate + L-glutamate(1-) | cytosol | 2.6.1.42, 2.6.1.6 | g.31085.CDS.3573 or g.31085.CDS.3835 or g.31085.CDS.2517 | -
Isoleucine Transaminase | 2-Oxoglutarate + L-isoleucine ⇌ 3-methyl-2-oxopentanoate + L-glutamate(1-) | cytosol | 2.6.1.42 | g.31085.CDS.2517 or g.31085.CDS.3573 or g.31085.CDS.3835 | -
2-oxoisovalerate dehydrogenase (acylating; 3-methyl-2-oxopentanoate) | 3-methyl-2-oxopentanoate + CoA + NAD+ → 2-methylbutanoyl-CoA(4-) + CO2 + NADH | cytosol | 1.2.1, 1.2.1.25 | unknown gene | -
(S)-2-methylbutanoyl-CoA:oxygen 2,3-oxidoreductase | 2 2-methylbutanoyl-CoA(4-) + O2 → 2 2-methylcrotonoyl-CoA(4-) + 2 H2O | cytosol | 1.3.99.2 | g.31085.CDS.781 | -
Leucine Transaminase | 2-Oxoglutarate + L-leucine ⇌ 4-methyl-2-oxopentanoate + L-glutamate(1-) | cytosol | 2.6.1.42, 2.6.1.6, 2.6.1.67 | g.31085.CDS.2517 or g.31085.CDS.3835 or g.31085.CDS.3573 | -
2-oxoisovalerate dehydrogenase (acylating; 4-methyl-2-oxopentaoate) | 4-methyl-2-oxopentanoate + CoA + NAD+ ⇌ CO2 + Isovaleryl-CoA + NADH | cytosol | 1.2.1, 1.2.1.25 | unknown gene | -
Dihydroxy-acid dehydratase (2,3-dihydroxy-3-methylpentanoate) | (R)-2,3-Dihydroxy-3-methylpentanoate → 3-methyl-2-oxopentanoate + H2O | cytosol | 4.2.1.9 | g.31085.CDS.3842 or g.31085.CDS.810 | -
3-isopropylmalate dehydrogenase (EC 1.1.1.85) | 3-Carboxy-2-hydroxy-4-methylpentanoate + NAD+ ⇌ 3-Carboxy-4-methyl-2-oxopentanoate + H+ + NADH | cytosol | - | g.31085.CDS.661 or g.31085.CDS.661 | -
2-Oxo-4-methyl-3-carboxypentanoate decarboxylation | 3-Carboxy-4-methyl-2-oxopentanoate + H+ → 4-methyl-2-oxopentanoate + CO2 | cytosol | 1.1.1.85 | g.31085.CDS.661 | -
3-isopropylmalate dehydratase | 3-Carboxy-2-hydroxy-4-methylpentanoate ⇌ 2-Isopropylmaleate + H2O | cytosol | 4.2.1.33 | g.31085.CDS.435 or g.31085.CDS.337 or (g.31085.CDS.435 and g.31085.CDS.337) | -
2-isopropylmalate hydratase | 2-Isopropylmaleate + H2O ⇌ 3-Carboxy-3-hydroxy-4-methylpentanoate | cytosol | 4.2.1.33 | g.31085.CDS.435 or g.31085.CDS.337 or (g.31085.CDS.337 and g.31085.CDS.435) | -
ketol-acid reductoisomerase (2,3-dihydroxy-3-methylbutanoate) | (R)-2,3-Dihydroxy-3-methylbutanoate + NADP+ ⇌ (S)-2-Acetolactate + H+ + NADPH | cytosol | 1.1.1.383, 1.1.1.86 | g.31085.CDS.290 or g.31085.CDS.290 | -
2-Acetolactate pyruvate-lyase (carboxylating) | (S)-2-Acetolactate + Thiamine diphosphate ⇌ Hydroxy ethyl Thiamin diphosphate + pyruvate | cytosol | 2.2.1.6 | g.31085.CDS.573 and g.31085.CDS.208 | -
(S)-2-Aceto-2-hydroxybutanoate pyruvate-lyase (carboxylating) | 2-Oxobutanoate + Hydroxy ethyl Thiamin diphosphate ⇌ (S)-2-Aceto-2-hydroxybutanoate + Thiamine diphosphate | cytosol | - | g.31085.CDS.573 and g.31085.CDS.208 | -
pyruvatethiamin diphosphate acetaldehydetransferase | H+ + pyruvate + Thiamine diphosphate → CO2 + Hydroxy ethyl Thiamin diphosphate | cytosol | - | g.31085.CDS.208 and g.31085.CDS.573 | -
(S)-2-Acetolactate isomerase | (S)-2-Acetolactate ⇌ 2-Oxo-3-hydroxyisovalerate | cytosol | - | g.31085.CDS.290 | -
ketol-acid reductoisomerase (2,3-dihydroxy-3-methylbutanoate) | (R)-2,3-Dihydroxy-3-methylbutanoate + NADP+ ⇌ 2-Oxo-3-hydroxyisovalerate + H+ + NADPH | cytosol | - | g.31085.CDS.290 or g.31085.CDS.290 | -
2-Methylacetyl-CoA thiolase | 2-methylacetoacetyl-CoA(4-) + CoA → Acetyl-CoA + Propanoyl-CoA | cytosol | 2.3.1.16, 2.3.1.9 | g.31085.CDS.630 | -

Genes: g.31085.CDS.290, g.31085.CDS.1586, g.31085.CDS.573, g.31085.CDS.208, g.31085.CDS.781, g.31085.CDS.810, g.31085.CDS.3842, g.31085.CDS.2517, g.31085.CDS.3573, g.31085.CDS.3835, g.31085.CDS.661, g.31085.CDS.435, g.31085.CDS.337, g.31085.CDS.630